One subsystem of AGORA2 Bacillus cereus BDRD Cer4, a genome-scale metabolic model of Bacillus cereus BDRD Cer4, version 2.01: 3 reactions and 10 genes.

1. Propanoyl Coenzyme A C-Acyltransferase cytosolic
   3a,7a-Dihydroxy-5b-24-oxocholestanoyl-CoA + CoA => chenodeoxycholoyl coenzyme a + Propanoyl-CoA  (cytosol)
   Genes: WP_001084193.1

2. Palmitoyl Coenzyme A Hydrolase
   choloyl-CoA(4-) + H2O => Cholate + CoA + H+  (cytosol)
   Genes: BCERE0015_RS11395 or WP_000139775.1

3. Alcohol Dehydrogenase Bile Acid Biosynthesis
   NAD+ + 5beta-cholestane-3alpha,7alpha,26-triol <=> H+ + NADH + 3alpha,7alpha-dihydroxy-5beta-cholestan-26-al  (cytosol)
   Genes: WP_000645267.1 or BCERE0015_RS12685 or BCERE0015_RS21360 or BCERE0015_RS11030 or WP_000438854.1 or WP_001214234.1 or WP_000644512.1

Subsystem: Bile acid synthesis